EMBL GEMs bacterium LF 3: Purine and Pyrimidine Biosynthesis
Organism: bacterium LF 3
22 reactions and 23 genes.
The model file names no subsystems; reactions are grouped by the subsystem or pathway that their identifiers have in BiGG, VMH, KEGG or MetaCyc, so a group may be only a fragment of its pathway.

1. Adenylosuccinate synthase, EC 6.3.4.4
   L-Aspartate + GTP + IMP -> N6-(1,2-Dicarboxyethyl)-AMP + GDP + 2 H+ + Phosphate  (cytosol)
   Genes: WP_032091311.1

2. Adenylsuccinate lyase, EC 4.3.2.2
   N6-(1,2-Dicarboxyethyl)-AMP <-> AMP + Fumarate  (cytosol)
   Genes: WP_032090139.1

3. Adenylosuccinate lyase, EC 4.3.2.2
   (S)-2-[5-Amino-1-(5-phospho-D-ribosyl)imidazole-4-carboxamido]succinate <-> 5-Amino-1-(5-Phospho-D-ribosyl)imidazole-4-carboxamide + Fumarate  (cytosol)
   Genes: WP_032090139.1

4. Phosphoribosylaminoimidazolecarboxamide formyltransferase, EC 2.1.2.3
   10-Formyltetrahydrofolate + 5-Amino-1-(5-Phospho-D-ribosyl)imidazole-4-carboxamide <-> 5-Formamido-1-(5-phospho-D-ribosyl)imidazole-4-carboxamide + 5,6,7,8-Tetrahydrofolate  (cytosol)
   Genes: WP_032090142.1

5. IMP cyclohydrolase, EC 3.5.4.10
   H2O + IMP <-> 5-Formamido-1-(5-phospho-D-ribosyl)imidazole-4-carboxamide  (cytosol)
   Genes: WP_032090142.1

6. Phosphoribosylglycinamide formyltransferase, EC 2.1.2.2
   10-Formyltetrahydrofolate + N1-(5-Phospho-D-ribosyl)glycinamide <-> N2-Formyl-N1-(5-phospho-D-ribosyl)glycinamide + H+ + 5,6,7,8-Tetrahydrofolate  (cytosol)
   Genes: WP_032090143.1

7. Phosphoribosylformylglycinamidine synthase, EC 6.3.5.3
   ATP + N2-Formyl-N1-(5-phospho-D-ribosyl)glycinamide + L-Glutamine + H2O -> ADP + 2-(Formamido)-N1-(5-phospho-D-ribosyl)acetamidine + L-Glutamate + H+ + Phosphate  (cytosol)
   Genes: WP_032090140.1

8. Phosphoribosylaminoimidazole synthase, EC 6.3.3.1
   ATP + 2-(Formamido)-N1-(5-phospho-D-ribosyl)acetamidine -> ADP + 5-amino-1-(5-phospho-D-ribosyl)imidazole + 2 H+ + Phosphate  (cytosol)
   Genes: WP_032090144.1 or WP_032091285.1

9. Phosphoribosylaminoimidazole carboxylase, EC 6.3.4.18
   5-amino-1-(5-phospho-D-ribosyl)imidazole + ATP + Bicarbonate -> 5-phosphoribosyl-5-carboxyaminoimidazole + ADP + H+ + Phosphate  (cytosol)
   Genes: WP_081918911.1

10. Phosphoribosylaminoimidazole carboxylase (mutase rxn), EC 5.4.99.18
   5-amino-1-(5-phospho-D-ribosyl)imidazole-4-carboxylate <-> 5-phosphoribosyl-5-carboxyaminoimidazole  (cytosol)
   Genes: WP_081918911.1

11. Aspartate carbamoyltransferase, EC 2.1.3.2
   L-Aspartate + Carbamoyl phosphate -> N-Carbamoyl-L-aspartate + H+ + Phosphate  (cytosol)
   Genes: WP_032091709.1 and WP_032091710.1

12. Dihydroorotase, EC 3.5.2.3
   (S)-Dihydroorotate + H2O <-> N-Carbamoyl-L-aspartate + H+  (cytosol)
   Genes: WP_032090439.1

13. CTP synthase (glutamine), EC 6.3.4.2
   ATP + L-Glutamine + H2O + UTP -> ADP + CTP + L-Glutamate + 2 H+ + Phosphate  (cytosol)
   Genes: WP_032090771.1

14. Dihydoorotic acid dehydrogenase  irreversible, EC 1.3.99.11
   (S)-Dihydroorotate + O2 -> Hydrogen peroxide + Orotate  (cytosol)
   Genes: WP_032090437.1 and WP_032090438.1

15. Orotate phosphoribosyltransferase, EC 2.4.2.10
   Orotidine 5'-phosphate + Diphosphate <-> Orotate + 5-Phospho-alpha-D-ribose 1-diphosphate  (cytosol)
   Genes: WP_032091382.1

16. Glutamine phosphoribosyldiphosphate amidotransferase, EC 2.4.2.14
   L-Glutamine + H2O + 5-Phospho-alpha-D-ribose 1-diphosphate -> L-Glutamate + Diphosphate + 5-Phospho-beta-D-ribosylamine  (cytosol)
   Genes: WP_032090053.1 or WP_032091708.1

17. Phosphoribosylglycinamide synthase, EC 6.3.4.13
   ATP + Glycine + 5-Phospho-beta-D-ribosylamine <-> ADP + N1-(5-Phospho-D-ribosyl)glycinamide + H+ + Phosphate  (cytosol)
   Genes: WP_032090141.1

18. IMP dehydrogenase, EC 1.1.1.205
   H2O + IMP + Nicotinamide adenine dinucleotide -> H+ + Nicotinamide adenine dinucleotide - reduced + Xanthosine 5'-phosphate  (cytosol)
   Genes: WP_032089558.1

19. GMP synthase, EC 6.3.5.2
   ATP + L-Glutamine + H2O + Xanthosine 5'-phosphate -> AMP + L-Glutamate + GMP + 2 H+ + Diphosphate  (cytosol)
   Genes: WP_032091310.1

20. Guanylate kinase  GMPdATP, EC 2.7.4.8
   DATP + GMP <-> DADP + GDP  (cytosol)
   Genes: WP_032089890.1

21. Orotidine-5'-phosphate decarboxylase, EC 4.1.1.23
   H+ + Orotidine 5'-phosphate -> CO2 + UMP  (cytosol)
   Genes: WP_022001157.1

22. Phosphoribosylaminoimidazolesuccinocarboxamide synthase, EC 6.3.2.6
   5-amino-1-(5-phospho-D-ribosyl)imidazole-4-carboxylate + L-Aspartate + ATP -> (S)-2-[5-Amino-1-(5-phospho-D-ribosyl)imidazole-4-carboxamido]succinate + ADP + H+ + Phosphate  (cytosol)
   Genes: WP_032090145.1

Genes: WP_032090139.1, WP_032091311.1, WP_032090142.1, WP_081918911.1, WP_032091709.1, WP_032091710.1, WP_032090771.1, WP_032090437.1, WP_032090438.1, WP_032090439.1, WP_032090143.1, WP_032089890.1, WP_032090053.1, WP_032091708.1, WP_032091310.1, WP_032089558.1, WP_022001157.1, WP_032091382.1, WP_032090141.1, WP_032090144.1, WP_032091285.1, WP_032090145.1, WP_032090140.1